One subsystem of reconstructor (mishakula-group/BioEMMA_article), a genome-scale metabolic model of an organism or community that the file does not name: 3 reactions and 4 genes.
The model file names no subsystems; reactions are grouped by the subsystem or pathway that their identifiers have in BiGG, VMH, KEGG or MetaCyc, so a group may be only a fragment of its pathway.

reaction | equation | compartment | EC | gene rule | PMID
R08911 | Butirosin B <-> Butirosin A | cytosol | 5.1.3.- | ag:BAE07069 | -
FMNH2:NAD+ oxidoreductase | NAD + FMNH2 <-> NADH + FMN + H+ | cytosol | 1.5.1.-, 1.5.1.29, 1.5.1.39 | eco:b3844 or ag:BAE07058 | -
FMN reductase | NADPH + FMN + H+ <-> NADP + FMNH2 | cytosol | 1.5.1.-, 1.5.1.29, 1.5.1.38 | ag:BAE07058 or eco:b0937 | -

Genes: ag:BAE07069, eco:b3844, ag:BAE07058, eco:b0937

Subsystem: Butirosin and neomycin biosynthesis